272633.4 (emmamglass/ProbioticsAndWomensHealth): Fatty acid biosynthesis
Organism: Malacoplasma penetrans HF-2
7 reactions and 1 gene.
The model file names no subsystems; reactions are grouped by the subsystem or pathway that their identifiers have in BiGG, VMH, KEGG or MetaCyc, so a group may be only a fragment of its pathway.
Identifiers like csh:Closa_0034 are KEGG genes, often of other species, which seem to stand in for this genome's matching genes.

reaction | equation | compartment | EC | gene rule | PMID
rxn31257_c: (3R)-3-Hydroxypalmitoyl-[acyl-carrier-protein]:NADP+ oxidoreductase | R-3-hydroxypalmitoyl-acyl-carrierprotein- + NADP + 2 H+ <-> 3-oxohexadecanoyl-acp + NADPH | cytosol | 1.1.1.100, 2.3.1.85, 2.3.1.86 | csh:Closa_0034 | -
rxn38489_c: 3-Oxo-Dodecanoyl-[Acyl-Carrier Protein] Reductase | D-3-Hydroxydodecanoyl-[acp] + NADP <-> 3-oxododecanoyl-acp + NADPH | cytosol | 1.1.1.100, 2.3.1.85, 2.3.1.86 | csh:Closa_0034 | -
rxn31255_c: (3R)-3-Hydroxydecanoyl-[acyl-carrier-protein]:NADP+ oxidoreductase | (R)-3-Hydroxydecanoyl-[acyl-carrier protein] + NADP <-> 3-oxodecanoyl-acp + NADPH + H+ | cytosol | 1.1.1.100, 2.3.1.85, 2.3.1.86 | csh:Closa_0034 | -
rxn31254_c: (3R)-3-Hydroxybutanoyl-[acyl-carrier protein]:NADP+ oxidoreductase | (R)-3-Hydroxybutanoyl-[acyl-carrier protein] + NADP <-> Acetoacetyl-ACP + NADPH | cytosol | 1.1.1.100, 2.3.1.85, 2.3.1.86 | csh:Closa_0034 | -
rxn38492_c: 3-Oxo-Meristoyl-[Acyl-Carrier Protein] Reductase | HMA + NADP <-> 3-oxotetradecanoyl-acp + NADPH | cytosol | 1.1.1.100, 2.3.1.85, 2.3.1.86 | csh:Closa_0034 | -
rxn31256_c: (3R)-3-Hydroxyoctanoyl-[acyl-carrier-protein]:NADP+ oxidoreductase | (R)-3-Hydroxyoctanoyl-[acyl-carrier protein] + NADP <-> 3-oxooctanoyl-acp + NADPH + H+ | cytosol | 1.1.1.100, 2.3.1.85, 2.3.1.86 | csh:Closa_0034 | -
rxn38484_c: 3-Hydroxyhexanoyl-[Acyl-Carrier Protein] Reductase | D-3-Hydroxyhexanoyl-[acp] + NADP <-> 3-Oxohexanoyl-[acp] + NADPH | cytosol | 1.1.1.100, 2.3.1.85, 2.3.1.86 | csh:Closa_0034 | -